Pathway: Steroid degradation - Rhodococcus sp. P1Y
KEGG pathway rhop00984
Organism: Rhodococcus sp. P1Y (Prokaryotes > Bacteria > Actinomycetota > Rhodococcus)
Projected from a reference pathway through KEGG orthologs, so not all of it need apply to this organism.
Class: Metabolism > Xenobiotics biodegradation and metabolism

## Reactions
  Cholesterol => Cholest-4-en-3-one. Cholesterol + Oxygen <=> Cholest-4-en-3-one + Hydrogen peroxide (R01459, EC 1.1.3.6). Catalysed by cholesterol oxidase: D8W71_00800, D8W71_08670, D8W71_13175, D8W71_24695.
  Cholest-4-en-3-one => Delta4-Dafachronic acid. Cholest-4-en-3-one + 6 Reduced ferredoxin + 6 H+ + 3 Oxygen <=> Delta4-Dafachronic acid + 6 Oxidized ferredoxin + 4 H2O (R11357, EC 1.14.15.29). Catalysed by cholest-4-en-3-one 26-monooxygenase: D8W71_26835.
  Androstenedione => Androsta-1,4-diene-3,17-dione. Androstenedione + Acceptor <=> Androsta-1,4-diene-3,17-dione + Reduced acceptor (R09884, EC 1.3.99.4). Catalysed by 3-oxosteroid 1-dehydrogenase: D8W71_08165, D8W71_08180, D8W71_26935.
  Androsta-1,4-diene-3,17-dione => 9alpha-Hydroxyandrosta-1,4-diene-3,17-dione. Androsta-1,4-diene-3,17-dione + 2 Reduced ferredoxin + 2 H+ + Oxygen <=> 9alpha-Hydroxyandrosta-1,4-diene-3,17-dione + 2 Oxidized ferredoxin + H2O (R09860, EC 1.14.15.30). Catalysed by 3-ketosteroid 9alpha-monooxygenase subunit A: D8W71_08085, D8W71_26920; 3-ketosteroid 9alpha-monooxygenase subunit B: D8W71_01860, D8W71_07945, D8W71_12555.
  3-Hydroxy-9,10-secoandrosta-1,3,5(10)-triene-9,17-dione => 3,4-Dihydroxy-9,10-secoandrosta-1,3,5(10)-triene-9,17-dione. 3-Hydroxy-9,10-secoandrosta-1,3,5(10)-triene-9,17-dione + Reduced FMN + Oxygen <=> 3,4-Dihydroxy-9,10-secoandrosta-1,3,5(10)-triene-9,17-dione + FMN + H2O (R09819, EC 1.14.14.12). Catalysed by 3-hydroxy-9,10-secoandrosta-1,3,5(10)-triene-9,17-dione monooxygenase: D8W71_08090, D8W71_26915; 3-hydroxy-9,10-secoandrosta-1,3,5(10)-triene-9,17-dione monooxygenase reductase component: D8W71_26900.
  3,4-Dihydroxy-9,10-secoandrosta-1,3,5(10)-triene-9,17-dione => 3-Hydroxy-5,9,17-trioxo-4,5:9,10-disecoandrosta-1(10),2-dien-4-oate. 3,4-Dihydroxy-9,10-secoandrosta-1,3,5(10)-triene-9,17-dione + Oxygen <=> 3-Hydroxy-5,9,17-trioxo-4,5:9,10-disecoandrosta-1(10),2-dien-4-oate (R04597, EC 1.13.11.25). Catalysed by 3,4-dihydroxy-9,10-secoandrosta-1,3,5(10)-triene-9,17-dione 4,5-dioxygenase: D8W71_26905.
  3-Hydroxy-5,9,17-trioxo-4,5:9,10-disecoandrosta-1(10),2-dien-4-oate => 3-[(3aS,4S,7aS)-7a-Methyl-1,5-dioxo-octahydro-1H-inden-4-yl]propanoate. 3-Hydroxy-5,9,17-trioxo-4,5:9,10-disecoandrosta-1(10),2-dien-4-oate + H2O <=> 3-[(3aS,4S,7aS)-7a-Methyl-1,5-dioxo-octahydro-1H-inden-4-yl]propanoate + (2Z,4Z)-2-Hydroxyhexa-2,4-dienoate (R09883, EC 3.7.1.17). Catalysed by 4,5:9,10-diseco-3-hydroxy-5,9,17-trioxoandrosta-1(10),2-diene-4-oate hydrolase: D8W71_26910.
  3-[(3aS,4S,7aS)-7a-Methyl-1,5-dioxo-octahydro-1H-inden-4-yl]propanoate => 3-[(3aS,4S,7aS)-7a-Methyl-1,5-dioxo-octahydro-1H-inden-4-yl]propanoyl-CoA. ATP + 3-[(3aS,4S,7aS)-7a-Methyl-1,5-dioxo-octahydro-1H-inden-4-yl]propanoate + CoA <=> AMP + Diphosphate + 3-[(3aS,4S,7aS)-7a-Methyl-1,5-dioxo-octahydro-1H-inden-4-yl]propanoyl-CoA (R10769, EC 6.2.1.41). Catalysed by HIP---CoA ligase: D8W71_08025.
  3-[(3aS,4S,7aS)-7a-Methyl-1,5-dioxo-octahydro-1H-inden-4-yl]propanoyl-CoA <=> 3-[(3aS,4S,5R,7aS)-5-Hydroxy-7a-methyl-1-oxooctahydro-1H-inden-4-yl]propanoyl-CoA (R13475, EC 1.1.-.-). Catalysed by hydroxylacyl dehydrogenase: D8W71_08000.
  3-[(3aS,4S,5R,7aS)-5-Hydroxy-7a-methyl-1-oxooctahydro-1H-inden-4-yl]propanoyl-CoA => (2E)-3-[(3aS,4S,5R,7aS)-5-Hydroxy-7a-methyl-1-oxooctahydro-1H-inden-4-yl]prop-2-enoyl-CoA. 3-[(3aS,4S,5R,7aS)-5-Hydroxy-7a-methyl-1-oxooctahydro-1H-inden-4-yl]propanoyl-CoA + Acceptor <=> (2E)-3-[(3aS,4S,5R,7aS)-5-Hydroxy-7a-methyl-1-oxooctahydro-1H-inden-4-yl]prop-2-enoyl-CoA + Reduced acceptor (R13476, EC 1.3.99.-). Catalysed by 5OH-HIP-CoA dehydrogenase: D8W71_07975; 5OH-HIP-CoA dehydrogenase: D8W71_07995.
  (2E)-3-[(3aS,4S,5R,7aS)-5-Hydroxy-7a-methyl-1-oxooctahydro-1H-inden-4-yl]prop-2-enoyl-CoA => 3-[(3aS,4S,5R,7aS)-5-Hydroxy-7a-methyl-1-oxooctahydro-1H-inden-4-yl]-3-hydroxypropanoyl-CoA. (2E)-3-[(3aS,4S,5R,7aS)-5-Hydroxy-7a-methyl-1-oxooctahydro-1H-inden-4-yl]prop-2-enoyl-CoA + H2O <=> 3-[(3aS,4S,5R,7aS)-5-Hydroxy-7a-methyl-1-oxooctahydro-1H-inden-4-yl]-3-hydroxypropanoyl-CoA (R13477, EC 4.2.1.-). Catalysed by enoyl-CoA hydratase: D8W71_16145.
  3-[(3aS,4S,5R,7aS)-5-Hydroxy-7a-methyl-1-oxooctahydro-1H-inden-4-yl]-3-hydroxypropanoyl-CoA <=> 3-[(3aS,4S,5R,7aS)-5-Hydroxy-7a-methyl-1-oxooctahydro-1H-inden-4-yl]-3-oxopropanoyl-CoA (R13478). Catalysed by 3-hydroxyl acyl-CoA dehydrogenase: D8W71_08060.
  3-[(3aS,4S,5R,7aS)-5-Hydroxy-7a-methyl-1-oxooctahydro-1H-inden-4-yl]-3-oxopropanoyl-CoA => Acetyl-CoA + (3aS,4S,5R,7aS)-5-Hydroxy-7a-methyl-1-oxooctahydro-1H-indene-4-carboxyl-CoA. 3-[(3aS,4S,5R,7aS)-5-Hydroxy-7a-methyl-1-oxooctahydro-1H-inden-4-yl]-3-oxopropanoyl-CoA + CoA <=> (3aS,4S,5R,7aS)-5-Hydroxy-7a-methyl-1-oxooctahydro-1H-indene-4-carboxyl-CoA + Acetyl-CoA (R13479, EC 2.3.1.16). Catalysed by acetyl-CoA acyltransferase: D8W71_04685, D8W71_08005, D8W71_16105, D8W71_26710, D8W71_26840.
  (3aS,4S,5R,7aS)-5-Hydroxy-7a-methyl-1-oxooctahydro-1H-indene-4-carboxyl-CoA <=> (7aS)-7a-Methyl-1,5-dioxo-2,3,5,6,7,7a-hexahydro-1H-indene-4-carboxyl-CoA (R13480). Catalysed by hydroxylacyl dehydrogenase: D8W71_08000; acyl-CoA dehydrogenase: D8W71_08050.
  (7aS)-7a-Methyl-1,5-dioxo-2,3,5,6,7,7a-hexahydro-1H-indene-4-carboxyl-CoA => (3R)-2-(2-carboxyethyl)-3-methyl-6-oxocyclohex-1-ene-1-carboxyl-CoA. (7aS)-7a-Methyl-1,5-dioxo-2,3,5,6,7,7a-hexahydro-1H-indene-4-carboxyl-CoA + H2O <=> (3R)-2-(2-carboxyethyl)-3-methyl-6-oxocyclohex-1-ene-1-carboxyl-CoA (R13481, EC 4.1.-.-). Catalysed by HIEC-CoA hydrolase: D8W71_08055.
  (3R)-2-(2-carboxyethyl)-3-methyl-6-oxocyclohex-1-ene-1-carboxyl-CoA => 9-Carboxy-6-methyl-3,7-dioxononanoyl-CoA. (3R)-2-(2-carboxyethyl)-3-methyl-6-oxocyclohex-1-ene-1-carboxyl-CoA + H2O <=> 9-Carboxy-6-methyl-3,7-dioxononanoyl-CoA (R13482, EC 4.1.-.-). Catalysed by COCHEA-CoA hydrolase alpha subunit: D8W71_08035; COCHEA-CoA hydrolase beta subunit: D8W71_08030.
  9-Carboxy-6-methyl-3,7-dioxononanoyl-CoA => Acetyl-CoA + 7-Carboxy-4-methyl-5-oxoheptanoyl-CoA. 9-Carboxy-6-methyl-3,7-dioxononanoyl-CoA + CoA <=> 7-Carboxy-4-methyl-5-oxoheptanoyl-CoA + Acetyl-CoA (R13483, EC 2.3.1.16). Catalysed by acetyl-CoA acyltransferase: D8W71_04685, D8W71_08005, D8W71_16105, D8W71_26710, D8W71_26840.
  7-Carboxy-4-methyl-5-oxoheptanoyl-CoA => (2E)-7-Carboxy-4-methyl-5-oxohept-2-enoyl-CoA. 7-Carboxy-4-methyl-5-oxoheptanoyl-CoA + Acceptor <=> (2E)-7-Carboxy-4-methyl-5-oxohept-2-enoyl-CoA + Reduced acceptor (R13484, EC 1.3.99.-). Catalysed by acyl-CoA dehydrogenase: D8W71_07985; acyl-CoA dehydrogenase: D8W71_07980.
  (2E)-7-Carboxy-4-methyl-5-oxohept-2-enoyl-CoA => 7-Carboxy-3-hydroxy-4-methyl-5-oxoheptanoyl-CoA. (2E)-7-Carboxy-4-methyl-5-oxohept-2-enoyl-CoA + H2O <=> 7-Carboxy-3-hydroxy-4-methyl-5-oxoheptanoyl-CoA (R13485, EC 4.2.1.-). Catalysed by enoyl-CoA hydratase: D8W71_07990.
  Delta4-Dafachronic acid => (25S)-3-Oxocholest-4-en-26-oyl-CoA. ATP + Delta4-Dafachronic acid + CoA <=> AMP + Diphosphate + (25S)-3-Oxocholest-4-en-26-oyl-CoA (R10770, EC 6.2.1.42). Catalysed by 3-oxocholest-4-en-26-oate---CoA ligase: D8W71_07520.
  (25S)-3-Oxocholest-4-en-26-oyl-CoA => 3-Oxocholest-4,24-dien-26-oyl-CoA. (25S)-3-Oxocholest-4-en-26-oyl-CoA + Acceptor <=> 3-Oxocholest-4,24-dien-26-oyl-CoA + Reduced acceptor (R13463, EC 1.3.99.-). Catalysed by 3-oxocholest-4-en-26-oyl-CoA dehydrogenase alpha subunit: D8W71_07550; 3-oxocholest-4-en-26-oyl-CoA dehydrogenase beta subunit: D8W71_07545.
  Cholest-4-en-3-one => (25R)-3-Oxocholest-4-en-26-oate. Cholest-4-en-3-one + 6 Reduced [2Fe-2S] ferredoxin + 3 Oxygen <=> (25R)-3-Oxocholest-4-en-26-oate + 6 Oxidized [2Fe-2S] ferredoxin + 4 H2O (R11361, EC 1.14.15.28). Catalysed by cholest-4-en-3-one 26-monooxygenase: D8W71_26880.
  (25R)-3-Oxocholest-4-en-26-oate => (25R)-3-Oxocholest-4-en-26-oyl-CoA. (25R)-3-Oxocholest-4-en-26-oate + ATP + CoA <=> (25R)-3-Oxocholest-4-en-26-oyl-CoA + AMP + Diphosphate (R13461, EC 6.2.1.42). Catalysed by 3-oxocholest-4-en-26-oate---CoA ligase: D8W71_07520.
  (25R)-3-Oxocholest-4-en-26-oyl-CoA <=> (25S)-3-Oxocholest-4-en-26-oyl-CoA (R13462, EC 5.1.99.4). Catalysed by alpha-methylacyl-CoA racemase: D8W71_26330.
  5alpha-Androstane-3,17-dione => Androstenedione. 5alpha-Androstane-3,17-dione + Acceptor <=> Androstenedione + Reduced acceptor (R01834, EC 1.3.99.5). Catalysed by 3-oxo-5alpha-steroid 4-dehydrogenase: D8W71_26930.
  5-Androstene-3,17-dione <=> Androstenedione (R09955, EC 5.3.3.1). Catalysed by steroid Delta-isomerase: D8W71_00880, D8W71_08190.
  3,24-Dioxocholest-4-en-26-oyl-CoA => Propanoyl-CoA + 3-Oxochol-4-en-24-oyl-CoA. 3,24-Dioxocholest-4-en-26-oyl-CoA + CoA <=> 3-Oxochol-4-en-24-oyl-CoA + Propanoyl-CoA (R13467, EC 2.3.1.16). Catalysed by acetyl-CoA acyltransferase: D8W71_04685, D8W71_08005, D8W71_16105, D8W71_26710, D8W71_26840.
  3-Oxochol-4-en-24-oyl-CoA => 3-Oxochol-4,22-dien-24-oyl-CoA. 3-Oxochol-4-en-24-oyl-CoA + Acceptor <=> 3-Oxochol-4,22-dien-24-oyl-CoA + Reduced acceptor (R13468, EC 1.3.99.-). Catalysed by 3-oxochol-4-en-24-oyl-CoA dehydrogenase: D8W71_27025.
  3-Oxochol-4,22-dien-24-oyl-CoA => (22S)-Hydroxy-3-oxochol-4-en-24-oyl-CoA. 3-Oxochol-4,22-dien-24-oyl-CoA + H2O <=> (22S)-Hydroxy-3-oxochol-4-en-24-oyl-CoA (R13469). Catalysed by 3-oxochol-4,22-dien-24-oyl-CoA hydratase (S-form): D8W71_26940.
  (22S)-Hydroxy-3-oxochol-4-en-24-oyl-CoA => 3,22-Dioxochol-4-en-24-oyl-CoA. (22S)-Hydroxy-3-oxochol-4-en-24-oyl-CoA + NAD+ <=> 3,22-Dioxochol-4-en-24-oyl-CoA + NADH + H+ (R13470, EC 1.1.1.-). Catalysed by (22S)-hydroxy-3-oxochol-4-en-24-oyl-CoA dehydrogenase: D8W71_07560.
  3,22-Dioxochol-4-en-24-oyl-CoA => Acetyl-CoA + 3-Oxopregnene-20-carboxyl-CoA. 3,22-Dioxochol-4-en-24-oyl-CoA + CoA <=> 3-Oxopregnene-20-carboxyl-CoA + Acetyl-CoA (R13471, EC 2.3.1.16). Catalysed by acetyl-CoA acyltransferase: D8W71_04685, D8W71_08005, D8W71_16105, D8W71_26710, D8W71_26840.
  3-Oxopregnene-20-carboxyl-CoA => 3-Oxo-4,17-pregnadiene-20-carboxyl-CoA. 3-Oxopregnene-20-carboxyl-CoA + Acceptor <=> 3-Oxo-4,17-pregnadiene-20-carboxyl-CoA + Reduced acceptor (R13472). Catalysed by 3-oxo-4-pregnene-20-carboxyl-CoA dehydrogenase alpha subunit: D8W71_27020; 3-oxo-4-pregnene-20-carboxyl-CoA dehydrogenase beta subunit: D8W71_27015.
  3-Oxo-4,17-pregnadiene-20-carboxyl-CoA => 17-Hydroxy-3-oxo-4-pregnene-20-carboxyl-CoA. 3-Oxo-4,17-pregnadiene-20-carboxyl-CoA + H2O <=> 17-Hydroxy-3-oxo-4-pregnene-20-carboxyl-CoA (R13473, EC 4.2.1.-). Catalysed by 3-oxo-4,17-pregnadiene-20-carboxyl-CoA hydratase alpha subunit: D8W71_27010; 3-oxo-4,17-pregnadiene-20-carboxyl-CoA hydratase beta subunit: D8W71_27005.
  17-Hydroxy-3-oxo-4-pregnene-20-carboxyl-CoA => Propanoyl-CoA + Androstenedione. 17-Hydroxy-3-oxo-4-pregnene-20-carboxyl-CoA <=> Androstenedione + Propanoyl-CoA (R13474, EC 4.1.3.-). Catalysed by 17-hydroxy-3-oxo-4-pregnene-20-carboxyl-CoA lyase: D8W71_27000.
